Phenylpropanoid biosynthesis in Geobacter sp. (strain M18)
Subsystem of Path2Models BMID000000140401, a genome-scale metabolic model of Geobacter sp. (strain M18). It holds 3 reactions and 1 gene.
The model assigns no subsystems; reactions are grouped by the KEGG pathway of their KEGG reaction, so a group may be only a fragment of its pathway. Arrows are two-way because the pipeline did not curate directions.

1. Donor:hydrogen-peroxide oxidoreductase (MNXR15520_i), EC 1.11.1.21, 1.11.1.7
   4-hydroxycinnamyl alcohol <=> p-hydroxyphenyl lignin  (intracellular)
   Genes: GM18_3943

2. Donor:hydrogen-peroxide oxidoreductase (MNXR15083_i), EC 1.11.1.21, 1.11.1.7
   coniferol <=> guaiacyl lignin  (intracellular)
   Genes: GM18_3943

3. Donor:hydrogen-peroxide oxidoreductase (MNXR35951_i), EC 1.11.1.21, 1.11.1.7
   sinapyl alcohol <=> syringal lignin  (intracellular)
   Genes: GM18_3943